Carbon metabolism in Saccharomyces cerevisiae S288C
Subsystem of wMC1 (hongzhonglu/digital_cell_course), a genome-scale metabolic model of Saccharomyces cerevisiae S288C. It holds 137 reactions and 106 genes.
The model file names no subsystems; reactions are grouped by the subsystem or pathway that their identifiers have in BiGG, VMH, KEGG or MetaCyc, so a group may be only a fragment of its pathway.

reaction | equation | compartment | EC | gene rule | PMID
r_0113No1: acetyl-CoA synthetase (No1) | acetate [mitochondrion] + ATP [mitochondrion] + CoA [mitochondrion] + 4.45157e-06 prot_Q01574 [cytoplasm] → acetyl-CoA [mitochondrion] + AMP [mitochondrion] + diphosphate [mitochondrion] | several | - | ACS1 [YAL054C] | -
r_0104No1: acetyl-CoA C-acetyltransferase (No1) | 2 acetyl-CoA [mitochondrion] + 3.08642e-07 prot_P41338 [cytoplasm] → acetoacetyl-CoA [mitochondrion] + CoA [mitochondrion] | several | - | ERG10 [YPL028W] | -
r_0104_REVNo1: acetyl-CoA C-acetyltransferase (reversible) (No1) | acetoacetyl-CoA [mitochondrion] + CoA [mitochondrion] + 5.55556e-11 prot_P41338 [cytoplasm] → 2 acetyl-CoA [mitochondrion] | several | - | ERG10 [YPL028W] | -
arm_r_0300: citrate synthase (arm) | acetyl-CoA + H2O + oxaloacetate → pmet_r_0300 | mitochondrion | - | CIT1 [YNR001C] or CIT3 [YPR001W] | -
r_0114No1: acetyl-CoA synthetase nuclear (No1) | acetate [nucleus] + ATP [nucleus] + CoA [nucleus] + 4.45157e-06 prot_P52910 [cytoplasm] → acetyl-CoA [nucleus] + AMP [nucleus] + diphosphate [nucleus] | several | - | ACS2 [YLR153C] | -
arm_r_0166: aldehyde dehydrogenase (2-methylbutanol, NAD) (arm) | 2-methylbutanal + H+ + NADH → pmet_r_0166 | cytoplasm | - | ADH5 [YBR145W] or SFA1 [YDL168W] or ADH1 [YOL086C] | -
arm_r_0169: aldehyde dehydrogenase (2-phenylethanol, NAD) (arm) | H+ + NADH + phenylacetaldehyde → pmet_r_0169 | cytoplasm | - | ADH5 [YBR145W] or SFA1 [YDL168W] or ADH1 [YOL086C] | -
arm_r_0179: aldehyde dehydrogenase (isoamyl alcohol, NAD) (arm) | 3-methylbutanal + H+ + NADH → pmet_r_0179 | cytoplasm | - | ADH5 [YBR145W] or SFA1 [YDL168W] or ADH1 [YOL086C] | -
arm_r_0182: aldehyde dehydrogenase (isobutyl alcohol, NAD) (arm) | H+ + isobutyraldehyde + NADH → pmet_r_0182 | cytoplasm | - | ADH5 [YBR145W] or SFA1 [YDL168W] or ADH1 [YOL086C] | -
arm_r_0186: aldehyde dehydrogenase (tryptophol, NAD) (arm) | H+ + indol-3-ylacetaldehyde + NADH → pmet_r_0186 | cytoplasm | - | ADH5 [YBR145W] or SFA1 [YDL168W] or ADH1 [YOL086C] | -
r_0255No1: catalase (No1) | 2 hydrogen peroxide + 3.26797e-10 prot_P06115 → 2 H2O + oxygen | cytoplasm | - | CTT1 [YGR088W] | -
r_0256No1: catalase (No1) | 2 hydrogen peroxide [peroxisome] + 3.26797e-10 prot_P15202 [cytoplasm] → 2 H2O [peroxisome] + oxygen [peroxisome] | several | - | CTA1 [YDR256C] | -
r_0312No1: cysteine synthase (No1) | hydrogen sulfide + O-acetyl-L-serine + 1.19732e-06 prot_P06106 → acetate + H+ + L-cysteine | cytoplasm | - | MET17 [YLR303W] | -
arm_r_0112: acetyl-CoA synthetase (arm) | acetate + ATP + CoA → pmet_r_0112 | cytoplasm | - | ACS1 [YAL054C] or ACS2 [YLR153C] | -
arm_r_0354: dihydroxyacetone kinase (arm) | ATP + glycerone → pmet_r_0354 | cytoplasm | - | DAK2 [YFL053W] or DAK1 [YML070W] | -
arm_r_0366: enolase (arm) | 2-phospho-D-glyceric acid → pmet_r_0366 | cytoplasm | - | ERR2 [YPL281C] or ENO1 [YGR254W] or ENO2 [YHR174W] or ERR3 [YMR323W] or ERR1 [YOR393W] | -
arm_r_0533: hexokinase (D-fructose:ATP) (arm) | ATP + D-fructose → pmet_r_0533 | cytoplasm | - | NGK1 [YLR446W] or HXK1 [YFR053C] or HXK2 [YGL253W] | -
arm_r_0534: hexokinase (D-glucose:ATP) (arm) | ATP + D-glucose → pmet_r_0534 | cytoplasm | - | NGK1 [YLR446W] or GLK1 [YCL040W] or HXK1 [YFR053C] or HXK2 [YGL253W] | -
arm_r_0535: hexokinase (D-mannose:ATP) (arm) | ATP + D-mannose → pmet_r_0535 | cytoplasm | - | NGK1 [YLR446W] or HXK1 [YFR053C] or HXK2 [YGL253W] | -
r_0661No1: isocitrate dehydrogenase (NADP+), peroxisomal (No1) | isocitrate [peroxisome] + NADP(+) [peroxisome] + 4.76463e-06 prot_P53982 [cytoplasm] → 2-oxoglutarate [peroxisome] + CO2 [peroxisome] + NADPH [peroxisome] | several | - | IDP3 [YNL009W] | -
r_0218No1: aspartate transaminase (No1) | 2-oxoglutarate [peroxisome] + L-aspartate [peroxisome] + 8.62664e-07 prot_P23542 [cytoplasm] → L-glutamate [peroxisome] + oxaloacetate [peroxisome] | several | - | AAT2 [YLR027C] | -
r_1065No1: tyrosine transaminase (No1) | 3-(4-hydroxyphenyl)pyruvate [peroxisome] + L-glutamate [peroxisome] + 4.14594e-07 prot_P23542 [cytoplasm] → 2-oxoglutarate [peroxisome] + L-tyrosine [peroxisome] | several | - | AAT2 [YLR027C] | -
r_0683No1: L-erythro-4-hydroxyglutamate:2-oxoglutarate aminotransferase (No1) | 2-oxoglutarate [peroxisome] + erythro-4-hydroxy-L-glutamic acid [peroxisome] + 8.62664e-07 prot_P23542 [cytoplasm] → 4-hydroxy-2-oxoglutarate [peroxisome] + L-glutamate [peroxisome] | several | - | AAT2 [YLR027C] | -
r_0218_REVNo1: aspartate transaminase (reversible) (No1) | L-glutamate [peroxisome] + oxaloacetate [peroxisome] + 4.83933e-07 prot_P23542 [cytoplasm] → 2-oxoglutarate [peroxisome] + L-aspartate [peroxisome] | several | - | AAT2 [YLR027C] | -
r_0301No1: citrate synthase, peroxisomal (No1) | acetyl-CoA [peroxisome] + H2O [peroxisome] + oxaloacetate [peroxisome] + 2.48016e-05 prot_P08679 [cytoplasm] → citrate [peroxisome] + CoA [peroxisome] + H+ [peroxisome] | several | - | CIT2 [YCR005C] | -
r_0715_REVNo1: malate dehydrogenase, peroxisomal (reversible) (No1) | H+ [peroxisome] + NADH [peroxisome] + oxaloacetate [peroxisome] + 3.24128e-08 prot_P32419 [cytoplasm] → (S)-malate [peroxisome] + NAD [peroxisome] | several | - | MDH3 [YDL078C] | -
r_0715No1: malate dehydrogenase, peroxisomal (No1) | (S)-malate [peroxisome] + NAD [peroxisome] + 1.54321e-05 prot_P32419 [cytoplasm] → H+ [peroxisome] + NADH [peroxisome] + oxaloacetate [peroxisome] | several | - | MDH3 [YDL078C] | -
r_0692No1: L-threonine deaminase (No1) | L-threonine + 2.6455e-05 prot_P25379 → 2-oxobutanoate + ammonium | cytoplasm | - | CHA1 [YCL064C] | -
r_0693No1: L-threonine deaminase (No1) | L-threonine [mitochondrion] + 9.67867e-07 prot_P00927 [cytoplasm] → 2-oxobutanoate [mitochondrion] + ammonium [mitochondrion] | several | - | ILV1 [YER086W] | -
r_0717No1: malate synthase (No1) | acetyl-CoA [peroxisome] + glyoxylate [peroxisome] + H2O [peroxisome] + 1.44676e-05 prot_P30952 [cytoplasm] → (S)-malate [peroxisome] + CoA [peroxisome] + H+ [peroxisome] | several | - | MLS1 [YNL117W] | -
r_0734No1: methylisocitrate lyase (No1) | (2S,3R)-3-hydroxybutane-1,2,3-tricarboxylic acid [mitochondrion] + 2.10438e-05 prot_Q12031 [cytoplasm] → pyruvate [mitochondrion] + succinate [mitochondrion] | several | - | ICL2 [YPR006C] | -
r_0961No1: pyruvate dehydrogenase (No1) | CoA [mitochondrion] + NAD [mitochondrion] + pyruvate [mitochondrion] + 3.97393e-06 prot_P09624 [cytoplasm] + 3.97393e-06 prot_P32473 [cytoplasm] + 3.97393e-06 prot_P16387 [cytoplasm] + 3.97393e-06 prot_P16451 [cytoplasm] + 3.97393e-06 prot_P12695 [cytoplasm] → acetyl-CoA [mitochondrion] + CO2 [mitochondrion] + NADH [mitochondrion] | several | - | PDB1 [YBR221C] and PDA1 [YER178W] and LPD1 [YFL018C] and PDX1 [YGR193C] and LAT1 [YNL071W] | -
r_0674_REVNo1: L-alanine transaminase (reversible) (No1) | L-glutamate [mitochondrion] + pyruvate [mitochondrion] + 3.21502e-05 prot_P52893 [cytoplasm] → 2-oxoglutarate [mitochondrion] + L-alanine [mitochondrion] | several | - | ALT1 [YLR089C] | -
r_0674No1: L-alanine transaminase (No1) | 2-oxoglutarate [mitochondrion] + L-alanine [mitochondrion] + 4.56121e-05 prot_P52893 [cytoplasm] → L-glutamate [mitochondrion] + pyruvate [mitochondrion] | several | - | ALT1 [YLR089C] | -
r_0217No1: aspartate transaminase (No1) | L-glutamate [mitochondrion] + oxaloacetate [mitochondrion] + 4.83933e-07 prot_Q01802 [cytoplasm] → 2-oxoglutarate [mitochondrion] + L-aspartate [mitochondrion] | several | - | AAT1 [YKL106W] | -
r_0682No1: L-erythro-4-hydroxyglutamate:2-oxoglutarate aminotransferase (No1) | 2-oxoglutarate [mitochondrion] + erythro-4-hydroxy-L-glutamic acid [mitochondrion] + 8.62664e-07 prot_Q01802 [cytoplasm] → 4-hydroxy-2-oxoglutarate [mitochondrion] + L-glutamate [mitochondrion] | several | - | AAT1 [YKL106W] | -
r_0832No1: oxoglutarate dehydrogenase (lipoamide) (No1) | 2-oxoglutarate [mitochondrion] + H+ [mitochondrion] + lipoamide [mitochondrion] + 9.99201e-06 prot_P09624 [cytoplasm] + 9.99201e-06 prot_P19262 [cytoplasm] + 9.99201e-06 prot_P20967 [cytoplasm] → CO2 [mitochondrion] + S(8)-succinyldihydrolipoamide [mitochondrion] | several | - | KGD1 [YIL125W] and KGD2 [YDR148C] and LPD1 [YFL018C] | -
r_0831No1: oxoglutarate dehydrogenase (dihydrolipoamide S-succinyltransferase) (No1) | CoA [mitochondrion] + S(8)-succinyldihydrolipoamide [mitochondrion] + 9.99201e-06 prot_P09624 [cytoplasm] + 9.99201e-06 prot_P19262 [cytoplasm] + 9.99201e-06 prot_P20967 [cytoplasm] → dihydrolipoamide [mitochondrion] + succinyl-CoA [mitochondrion] | several | - | KGD1 [YIL125W] and KGD2 [YDR148C] and LPD1 [YFL018C] | -
arm_r_0505: glycine-cleavage complex (lipoamide) (arm) | dihydrolipoamide + NAD → pmet_r_0505 | mitochondrion | - | (GCV3 [YAL044C] and GCV1 [YDR019C] and LPD1 [YFL018C] and GCV2 [YMR189W]) or (KGD2 [YDR148C] and LPD1 [YFL018C] and KGD1 [YIL125W]) | -
r_1022No1: succinate-CoA ligase (ADP-forming) (No1) | ADP [mitochondrion] + phosphate [mitochondrion] + succinyl-CoA [mitochondrion] + 1.38198e-06 prot_P53312 [cytoplasm] + 1.38198e-06 prot_P53598 [cytoplasm] → ATP [mitochondrion] + CoA [mitochondrion] + succinate [mitochondrion] | several | - | LSC2 [YGR244C] and LSC1 [YOR142W] | -
arm_r_1021: succinate dehydrogenase (ubiquinone-6) (arm) | succinate + ubiquinone-6 → pmet_r_1021 | mitochondrion | - | (SDH4 [YDR178W] and SDH9 [YJL045W] and SDH3 [YKL141W] and SDH2 [YLL041C]) or (SDH4 [YDR178W] and SDH3 [YKL141W] and SDH1 [YKL148C] and SDH2 [YLL041C]) or (SHH4 [YLR164W] and SDH9 [YJL045W] and SDH3 [YKL141W] and SDH2 [YLL041C]) | -
r_0812No1: O-acetylhomoserine (thiol)-lyase (No1) | methanethiol + O-acetyl-L-homoserine + 1.15741e-06 prot_P06106 → acetate + H+ + L-methionine | cytoplasm | - | MET17 [YLR303W] | -
r_0813No1: O-acetylhomoserine (thiol)-lyase (No1) | hydrogen sulfide + O-acetyl-L-homoserine + 2.31481e-05 prot_P06106 → acetate + H+ + L-homocysteine | cytoplasm | - | MET17 [YLR303W] | -
r_1030No1: tetrahydrofolate aminomethyltransferase (No1) | 5,10-methenyl-THF [mitochondrion] + H2O [mitochondrion] + 1.6898e-07 prot_P39726 [cytoplasm] + 1.6898e-07 prot_P48015 [cytoplasm] + 1.6898e-07 prot_P09624 [cytoplasm] + 1.6898e-07 prot_P49095 [cytoplasm] → 5-formyltetrahydrofolic acid [mitochondrion] + H+ [mitochondrion] | several | - | GCV3 [YAL044C] and GCV1 [YDR019C] and LPD1 [YFL018C] and GCV2 [YMR189W] | -
arm_r_0893_REV: phosphoglycerate mutase (reversible) (arm) | 2-phospho-D-glyceric acid → pmet_r_0893_REV | cytoplasm | - | YOR283W or GPM1 [YKL152C] | -
r_0028No1: 2-methylcitrate synthase (No1) | H2O [mitochondrion] + oxaloacetate [mitochondrion] + propionyl-CoA [mitochondrion] + 1.96587e-06 prot_P43635 [cytoplasm] → 2-methylcitrate [mitochondrion] + CoA [mitochondrion] + H+ [mitochondrion] | several | - | CIT3 [YPR001W] | -
arm_r_0080: 5,10-methylenetetrahydrofolate reductase (NADPH) (arm) | 5,10-methylenetetrahydrofolate + 2 H+ + NADPH → pmet_r_0080 | cytoplasm | - | MET13 [YGL125W] or MET12 [YPL023C] | -
arm_r_0091: 6-phosphogluconolactonase (arm) | 6-O-phosphono-D-glucono-1,5-lactone + H2O → pmet_r_0091 | cytoplasm | - | SOL4 [YGR248W] or SOL3 [YHR163W] | -
r_0103No1: acetyl-CoA C-acetyltransferase (No1) | 2 acetyl-CoA + 3.08642e-07 prot_P41338 → acetoacetyl-CoA + CoA | cytoplasm | - | ERG10 [YPL028W] | -
r_0103_REVNo1: acetyl-CoA C-acetyltransferase (reversible) (No1) | acetoacetyl-CoA + CoA + 5.55556e-11 prot_P41338 → 2 acetyl-CoA | cytoplasm | - | ERG10 [YPL028W] | -
arm_r_0716: malate synthase (arm) | acetyl-CoA + glyoxylate + H2O → pmet_r_0716 | cytoplasm | - | DAL7 [YIR031C] or MLS1 [YNL117W] | -
r_0156No1: alanine glyoxylate aminotransferase (No1) | glyoxylate + L-alanine + 2.12044e-06 prot_P43567 → L-glycine + pyruvate | cytoplasm | - | AGX1 [YFL030W] | -
r_0502_REVNo1: glycine hydroxymethyltransferase (reversible) (No1) | 5,10-methylenetetrahydrofolate + H2O + L-glycine + 1.75809e-05 prot_P37291 → L-serine + THF | cytoplasm | - | SHM2 [YLR058C] | -
r_0502No1: glycine hydroxymethyltransferase (No1) | L-serine + THF + 1.85185e-05 prot_P37291 → 5,10-methylenetetrahydrofolate + H2O + L-glycine | cytoplasm | - | SHM2 [YLR058C] | -
r_0689No1: L-serine deaminase (No1) | L-serine + 6.94444e-05 prot_P25379 → ammonium + pyruvate | cytoplasm | - | CHA1 [YCL064C] | -
arm_r_0958: pyruvate carboxylase (arm) | ATP + bicarbonate + pyruvate → pmet_r_0958 | cytoplasm | - | PYC2 [YBR218C] or PYC1 [YGL062W] | -
r_0216No1: aspartate transaminase (No1) | 2-oxoglutarate + L-aspartate + 8.62664e-07 prot_P23542 → L-glutamate + oxaloacetate | cytoplasm | - | AAT2 [YLR027C] | -
r_0918No1: phosphoserine transaminase (No1) | 3-phospho-hydroxypyruvate + L-glutamate + 0.000111557 prot_P33330 → 2-oxoglutarate + 3-phospho-serine | cytoplasm | - | SER1 [YOR184W] | -
r_0681No1: L-erythro-4-hydroxyglutamate:2-oxoglutarate aminotransferase (No1) | 2-oxoglutarate + erythro-4-hydroxy-L-glutamic acid + 8.62664e-07 prot_P23542 → 4-hydroxy-2-oxoglutarate + L-glutamate | cytoplasm | - | AAT2 [YLR027C] | -
r_0216_REVNo1: aspartate transaminase (reversible) (No1) | L-glutamate + oxaloacetate + 4.83933e-07 prot_P23542 → 2-oxoglutarate + L-aspartate | cytoplasm | - | AAT2 [YLR027C] | -
r_0659_REVNo1: isocitrate dehydrogenase (NADP) (reversible) (No1) | 2-oxoglutarate + CO2 + NADPH + 3.85802e-06 prot_P41939 → isocitrate + NADP(+) | cytoplasm | - | IDP2 [YLR174W] | -
r_0659No1: isocitrate dehydrogenase (NADP) (No1) | isocitrate + NADP(+) + 4.76463e-06 prot_P41939 → 2-oxoglutarate + CO2 + NADPH | cytoplasm | - | IDP2 [YLR174W] | -
r_0662No1: isocitrate lyase (No1) | isocitrate + 2.10438e-05 prot_P28240 → glyoxylate + succinate | cytoplasm | - | ICL1 [YER065C] | -
r_2305_REVNo1: cis-aconitate(3-) to isocitrate (reversible) (No1) | isocitrate + 1.93844e-06 prot_P19414 → cis-aconitate + H2O | cytoplasm | - | ACO1 [YLR304C] | -
r_2305No1: cis-aconitate(3-) to isocitrate (No1) | cis-aconitate + H2O + 1.93844e-06 prot_P19414 → isocitrate | cytoplasm | - | ACO1 [YLR304C] | -
r_0303_REVNo1: citrate to cis-aconitate(3-), cytoplasmic (reversible) (No1) | cis-aconitate + H2O + 1.93844e-06 prot_P19414 → citrate | cytoplasm | - | ACO1 [YLR304C] | -
r_0303No1: citrate to cis-aconitate(3-), cytoplasmic (No1) | citrate + 1.93844e-06 prot_P19414 → cis-aconitate + H2O | cytoplasm | - | ACO1 [YLR304C] | -
r_0466No1: glucose 6-phosphate dehydrogenase (No1) | D-glucose 6-phosphate + NADP(+) + 4.38966e-07 prot_P11412 → 6-O-phosphono-D-glucono-1,5-lactone + H+ + NADPH | cytoplasm | - | ZWF1 [YNL241C] | -
arm_r_0889: phosphogluconate dehydrogenase (arm) | 6-phospho-D-gluconate + NADP(+) → pmet_r_0889 | cytoplasm | - | GND2 [YGR256W] or GND1 [YHR183W] | -
r_0917No1: phosphoserine phosphatase (L-serine) (No1) | 3-phospho-serine + H2O + 3.45495e-07 prot_P42941 → L-serine + phosphate | cytoplasm | - | SER2 [YGR208W] | -
r_0884No1: phosphoenolpyruvate carboxykinase (No1) | ATP + oxaloacetate + 4.48029e-06 prot_P10963 → ADP + CO2 + phosphoenolpyruvate | cytoplasm | - | PCK1 [YKR097W] | -
arm_r_0962: pyruvate kinase (arm) | ADP + H+ + phosphoenolpyruvate → pmet_r_0962 | cytoplasm | - | CDC19 [YAL038W] or PYK2 [YOR347C] | -
arm_r_0366_REV: enolase (reversible) (arm) | H2O + phosphoenolpyruvate → pmet_r_0366_REV | cytoplasm | - | ERR2 [YPL281C] or ENO1 [YGR254W] or ENO2 [YHR174W] or ERR3 [YMR323W] or ERR1 [YOR393W] | -
r_0714_REVNo1: malate dehydrogenase, cytoplasmic (reversible) (No1) | H+ + NADH + oxaloacetate + 3.24128e-08 prot_P22133 → (S)-malate + NAD | cytoplasm | - | MDH2 [YOL126C] | -
r_0714No1: malate dehydrogenase, cytoplasmic (No1) | (S)-malate + NAD + 1.54321e-05 prot_P22133 → H+ + NADH + oxaloacetate | cytoplasm | - | MDH2 [YOL126C] | -
r_0452_REVNo1: fumarase, cytoplasmic (reversible) (No1) | (S)-malate + 2.68384e-07 prot_P08417 → fumarate + H2O | cytoplasm | - | FUM1 [YPL262W] | -
r_0452No1: fumarase, cytoplasmic (No1) | fumarate + H2O + 2.68384e-07 prot_P08417 → (S)-malate | cytoplasm | - | FUM1 [YPL262W] | -
r_0280No1: cis-aconitate(3-) to isocitrate (No1) | cis-aconitate [mitochondrion] + H2O [mitochondrion] + 1.93844e-06 prot_P19414 [cytoplasm] → isocitrate [mitochondrion] | several | - | ACO1 [YLR304C] | -
r_0658No1: isocitrate dehydrogenase (NAD+) (No1) | isocitrate [mitochondrion] + NAD [mitochondrion] + 9.25926e-06 prot_P28834 [cytoplasm] + 9.25926e-06 prot_P28241 [cytoplasm] → 2-oxoglutarate [mitochondrion] + CO2 [mitochondrion] + NADH [mitochondrion] | several | - | IDH1 [YNL037C] and IDH2 [YOR136W] | -
r_2131No1: isocitrate dehydrogenase (No1) | isocitrate [mitochondrion] + NADP(+) [mitochondrion] + 9.92063e-06 prot_P21954 [cytoplasm] → 2-oxoglutarate [mitochondrion] + CO2 [mitochondrion] + NADPH [mitochondrion] | several | - | IDP1 [YDL066W] | -
r_0280_REVNo1: cis-aconitate(3-) to isocitrate (reversible) (No1) | isocitrate [mitochondrion] + 1.93844e-06 prot_P19414 [cytoplasm] → cis-aconitate [mitochondrion] + H2O [mitochondrion] | several | - | ACO1 [YLR304C] | -
r_0302_REVNo1: citrate to cis-aconitate(3-) (reversible) (No1) | cis-aconitate [mitochondrion] + H2O [mitochondrion] + 1.93844e-06 prot_P19414 [cytoplasm] → citrate [mitochondrion] | several | - | ACO1 [YLR304C] | -
r_0302No1: citrate to cis-aconitate(3-) (No1) | citrate [mitochondrion] + 1.93844e-06 prot_P19414 [cytoplasm] → cis-aconitate [mitochondrion] + H2O [mitochondrion] | several | - | ACO1 [YLR304C] | -
r_0322: D-fructose 1-phosphate D-glyceraldehyde-3-phosphate-lyase (No1) | D-fructose 1-phosphate → D-glyceraldehyde + dihydroxyacetone phosphate | cytoplasm | - | FBA1 [YKL060C] | -
r_0322_REV: D-fructose 1-phosphate D-glyceraldehyde-3-phosphate-lyase (reversible) (No1) | D-glyceraldehyde + dihydroxyacetone phosphate → D-fructose 1-phosphate | cytoplasm | - | FBA1 [YKL060C] | -
r_1054No1: triose-phosphate isomerase (No1) | dihydroxyacetone phosphate + 3.20667e-08 prot_P00942 → glyceraldehyde 3-phosphate | cytoplasm | - | TPI1 [YDR050C] | -
arm_r_0486: glyceraldehyde-3-phosphate dehydrogenase (arm) | glyceraldehyde 3-phosphate + NAD + phosphate → pmet_r_0486 | cytoplasm | - | TDH3 [YGR192C] or TDH1 [YJL052W] or TDH2 [YJR009C] | -
arm_r_1048: transaldolase (arm) | glyceraldehyde 3-phosphate + sedoheptulose 7-phosphate → pmet_r_1048 | cytoplasm | - | NQM1 [YGR043C] or TAL1 [YLR354C] | -
r_0450_REVNo1: fructose-bisphosphate aldolase (reversible) (No1) | dihydroxyacetone phosphate + glyceraldehyde 3-phosphate + 8.54701e-06 prot_P14540 → D-fructose 1,6-bisphosphate | cytoplasm | - | FBA1 [YKL060C] | -
r_0449No1: fructose-bisphosphatase (No1) | D-fructose 1,6-bisphosphate + H2O + 3.98533e-06 prot_P09201 → D-fructose 6-phosphate + phosphate | cytoplasm | - | FBP1 [YLR377C] | -
arm_r_0886: phosphofructokinase (arm) | ATP + D-fructose 6-phosphate → pmet_r_0886 | cytoplasm | - | PFK2 [YMR205C] or (PFK1 [YGR240C] and PFK2 [YMR205C]) | -
r_0467_REVNo1: glucose-6-phosphate isomerase (reversible) (No1) | D-fructose 6-phosphate + 4.05515e-07 prot_P12709 → D-glucose 6-phosphate | cytoplasm | - | PGI1 [YBR196C] | -
r_0467No1: glucose-6-phosphate isomerase (No1) | D-glucose 6-phosphate + 4.05515e-07 prot_P12709 → D-fructose 6-phosphate | cytoplasm | - | PGI1 [YBR196C] | -
arm_r_1048_REV: transaldolase (reversible) (arm) | D-erythrose 4-phosphate + D-fructose 6-phosphate → pmet_r_1048_REV | cytoplasm | - | NQM1 [YGR043C] or TAL1 [YLR354C] | -
arm_r_1050_REV: transketolase 2 (reversible) (arm) | D-fructose 6-phosphate + glyceraldehyde 3-phosphate → pmet_r_1050_REV | cytoplasm | - | TKL2 [YBR117C] or TKL1 [YPR074C] | -
r_0450No1: fructose-bisphosphate aldolase (No1) | D-fructose 1,6-bisphosphate + 8.54701e-06 prot_P14540 → dihydroxyacetone phosphate + glyceraldehyde 3-phosphate | cytoplasm | - | FBA1 [YKL060C] | -
r_0990_REV: sedoheptulose 1,7-bisphosphate D-glyceraldehyde-3-phosphate-lyase (reversible) (No1) | D-erythrose 4-phosphate + dihydroxyacetone phosphate → sedoheptulose 1,7-bisphosphate | cytoplasm | - | FBA1 [YKL060C] | -
r_0990: sedoheptulose 1,7-bisphosphate D-glyceraldehyde-3-phosphate-lyase (No1) | sedoheptulose 1,7-bisphosphate → D-erythrose 4-phosphate + dihydroxyacetone phosphate | cytoplasm | - | FBA1 [YKL060C] | -
arm_r_1050: transketolase 2 (arm) | D-erythrose 4-phosphate + D-xylulose 5-phosphate → pmet_r_1050 | cytoplasm | - | TKL2 [YBR117C] or TKL1 [YPR074C] | -
r_2126No1: sedoheptulose bisphosphatase (No1) | sedoheptulose 1,7-bisphosphate + 6.61376e-05 prot_P36136 → phosphate + sedoheptulose 7-phosphate | cytoplasm | - | SHB17 [YKR043C] | -
arm_r_0887: phosphofructokinase (s7p) (arm) | ATP + sedoheptulose 7-phosphate → pmet_r_0887 | cytoplasm | - | PFK2 [YMR205C] or (PFK1 [YGR240C] and PFK2 [YMR205C]) | -
arm_r_1049_REV: transketolase 1 (reversible) (arm) | glyceraldehyde 3-phosphate + sedoheptulose 7-phosphate → pmet_r_1049_REV | cytoplasm | - | TKL2 [YBR117C] or TKL1 [YPR074C] | -
r_1054_REVNo1: triose-phosphate isomerase (reversible) (No1) | glyceraldehyde 3-phosphate + 3.20667e-08 prot_P00942 → dihydroxyacetone phosphate | cytoplasm | - | TPI1 [YDR050C] | -
r_0356No1: diphosphoglyceromutase (No1) | 1,3-bisphospho-D-glycerate + 4.82253e-07 prot_P00950 → 2,3-bisphospho-D-glyceric acid + H+ | cytoplasm | - | GPM1 [YKL152C] | -
r_0356_REVNo1: diphosphoglyceromutase (reversible) (No1) | 2,3-bisphospho-D-glyceric acid + H+ + 4.82253e-07 prot_P00950 → 1,3-bisphospho-D-glycerate | cytoplasm | - | GPM1 [YKL152C] | -
r_0892No1: phosphoglycerate kinase (No1) | 1,3-bisphospho-D-glycerate + ADP + 5.17566e-07 prot_P00560 → 3-phosphonato-D-glycerate(3-) + ATP | cytoplasm | - | PGK1 [YCR012W] | -
arm_r_0891: phosphoglycerate dehydrogenase (arm) | 3-phosphonato-D-glycerate(3-) + NAD → pmet_r_0891 | cytoplasm | - | SER3 [YER081W] or SER33 [YIL074C] | -
arm_r_0893: phosphoglycerate mutase (arm) | 3-phosphonato-D-glycerate(3-) → pmet_r_0893 | cytoplasm | - | YOR283W or GPM1 [YKL152C] | -
r_0892_REVNo1: phosphoglycerate kinase (reversible) (No1) | 3-phosphonato-D-glycerate(3-) + ATP + 5.17566e-07 prot_P00560 → 1,3-bisphospho-D-glycerate + ADP | cytoplasm | - | PGK1 [YCR012W] | -
arm_r_0486_REV: glyceraldehyde-3-phosphate dehydrogenase (reversible) (arm) | 1,3-bisphospho-D-glycerate + H+ + NADH → pmet_r_0486_REV | cytoplasm | - | TDH3 [YGR192C] or TDH1 [YJL052W] or TDH2 [YJR009C] | -
r_0443No1: formaldehyde dehydrogenase (No1) | formaldehyde + glutathione + NAD + 0.000217014 prot_P32771 → H+ + NADH + S-formylglutathione | cytoplasm | - | SFA1 [YDL168W] | -
r_0987No1: S-formylglutathione hydralase (No1) | H2O + S-formylglutathione + 9.74659e-06 prot_P40363 → formate + glutathione + H+ | cytoplasm | - | YJL068C | -
r_0445No1: formate dehydrogenase (No1) | formate + NAD + 8.96057e-06 prot_Q08911 → CO2 + NADH | cytoplasm | - | FDH1 [YOR388C] | -
r_0987_REVNo1: S-formylglutathione hydralase (reversible) (No1) | formate + glutathione + H+ + 2.39464e-06 prot_P40363 → H2O + S-formylglutathione | cytoplasm | - | YJL068C | -
r_0451No1: fumarase (No1) | fumarate [mitochondrion] + H2O [mitochondrion] + 2.68384e-07 prot_P08417 [cytoplasm] → (S)-malate [mitochondrion] | several | - | FUM1 [YPL262W] | -
r_0713No1: malate dehydrogenase (No1) | (S)-malate [mitochondrion] + NAD [mitochondrion] + 1.45892e-06 prot_P17505 [cytoplasm] → H+ [mitochondrion] + NADH [mitochondrion] + oxaloacetate [mitochondrion] | several | - | MDH1 [YKL085W] | -
r_0713_REVNo1: malate dehydrogenase (reversible) (No1) | H+ [mitochondrion] + NADH [mitochondrion] + oxaloacetate [mitochondrion] + 1.45892e-06 prot_P17505 [cytoplasm] → (S)-malate [mitochondrion] + NAD [mitochondrion] | several | - | MDH1 [YKL085W] | -
r_0718No1: malic enzyme (NAD) (No1) | (S)-malate [mitochondrion] + NAD [mitochondrion] + 2.07297e-06 prot_P36013 [cytoplasm] → CO2 [mitochondrion] + NADH [mitochondrion] + pyruvate [mitochondrion] | several | - | MAE1 [YKL029C] | -
r_0719No1: malic enzyme (NADP) (No1) | (S)-malate [mitochondrion] + NADP(+) [mitochondrion] + 2.07297e-06 prot_P36013 [cytoplasm] → CO2 [mitochondrion] + NADPH [mitochondrion] + pyruvate [mitochondrion] | several | - | MAE1 [YKL029C] | -
r_0451_REVNo1: fumarase (reversible) (No1) | (S)-malate [mitochondrion] + 2.68384e-07 prot_P08417 [cytoplasm] → fumarate [mitochondrion] + H2O [mitochondrion] | several | - | FUM1 [YPL262W] | -
arm_r_1021_REV: succinate dehydrogenase (ubiquinone-6) (reversible) (arm) | fumarate + ubiquinol-6 → pmet_r_1021_REV | mitochondrion | - | (SDH4 [YDR178W] and SDH9 [YJL045W] and SDH3 [YKL141W] and SDH2 [YLL041C]) or (SDH4 [YDR178W] and SDH3 [YKL141W] and SDH1 [YKL148C] and SDH2 [YLL041C]) or (SHH4 [YLR164W] and SDH9 [YJL045W] and SDH3 [YKL141W] and SDH2 [YLL041C]) | -
r_0501No1: glycine cleavage system (No1) | L-glycine [mitochondrion] + NAD [mitochondrion] + THF [mitochondrion] + 1.6898e-07 prot_P39726 [cytoplasm] + 1.6898e-07 prot_P48015 [cytoplasm] + 1.6898e-07 prot_P09624 [cytoplasm] + 1.6898e-07 prot_P49095 [cytoplasm] → 5,10-methylenetetrahydrofolate [mitochondrion] + ammonium [mitochondrion] + CO2 [mitochondrion] + NADH [mitochondrion] | several | - | GCV3 [YAL044C] and GCV1 [YDR019C] and LPD1 [YFL018C] and GCV2 [YMR189W] | -
r_0503_REVNo1: glycine hydroxymethyltransferase (reversible) (No1) | 5,10-methylenetetrahydrofolate [mitochondrion] + H2O [mitochondrion] + L-glycine [mitochondrion] + 1.75809e-05 prot_P37292 [cytoplasm] → L-serine [mitochondrion] + THF [mitochondrion] | several | - | SHM1 [YBR263W] | -
r_0503No1: glycine hydroxymethyltransferase (No1) | L-serine [mitochondrion] + THF [mitochondrion] + 1.85185e-05 prot_P37292 [cytoplasm] → 5,10-methylenetetrahydrofolate [mitochondrion] + H2O [mitochondrion] + L-glycine [mitochondrion] | several | - | SHM1 [YBR263W] | -
r_0504No1: glycine-cleavage complex (lipoamide) (No1) | H+ [mitochondrion] + L-glycine [mitochondrion] + lipoamide [mitochondrion] + 4.28009e-07 prot_P39726 [cytoplasm] + 4.28009e-07 prot_P48015 [cytoplasm] + 4.28009e-07 prot_P09624 [cytoplasm] + 4.28009e-07 prot_P49095 [cytoplasm] → CO2 [mitochondrion] + S(8)-aminomethyldihydrolipoamide [mitochondrion] | several | - | GCV3 [YAL044C] and GCV1 [YDR019C] and LPD1 [YFL018C] and GCV2 [YMR189W] | -
r_0509No1: glycine-cleavage system (lipoamide) (No1) | S(8)-aminomethyldihydrolipoamide [mitochondrion] + THF [mitochondrion] + 1.6898e-07 prot_P39726 [cytoplasm] + 1.6898e-07 prot_P48015 [cytoplasm] + 1.6898e-07 prot_P09624 [cytoplasm] + 1.6898e-07 prot_P49095 [cytoplasm] → 5,10-methylenetetrahydrofolate [mitochondrion] + ammonium [mitochondrion] + dihydrolipoamide [mitochondrion] | several | - | GCV3 [YAL044C] and GCV1 [YDR019C] and LPD1 [YFL018C] and GCV2 [YMR189W] | -
r_0506No1: glycine-cleavage complex (lipoylprotein) (No1) | H+ [mitochondrion] + L-glycine [mitochondrion] + lipoylprotein [mitochondrion] + 1.6898e-07 prot_P39726 [cytoplasm] + 1.6898e-07 prot_P48015 [cytoplasm] + 1.6898e-07 prot_P09624 [cytoplasm] + 1.6898e-07 prot_P49095 [cytoplasm] → CO2 [mitochondrion] + S(8)-aminomethyldihydrolipoylprotein [mitochondrion] | several | - | GCV3 [YAL044C] and GCV1 [YDR019C] and LPD1 [YFL018C] and GCV2 [YMR189W] | -
r_0507No1: glycine-cleavage complex (lipoylprotein) (No1) | S(8)-aminomethyldihydrolipoylprotein [mitochondrion] + THF [mitochondrion] + 1.6898e-07 prot_P39726 [cytoplasm] + 1.6898e-07 prot_P48015 [cytoplasm] + 1.6898e-07 prot_P09624 [cytoplasm] + 1.6898e-07 prot_P49095 [cytoplasm] → 5,10-methylenetetrahydrofolate [mitochondrion] + ammonium [mitochondrion] + dihydrolipoylprotein [mitochondrion] | several | - | GCV3 [YAL044C] and GCV1 [YDR019C] and LPD1 [YFL018C] and GCV2 [YMR189W] | -
r_0508No1: glycine-cleavage complex (lipoylprotein) (No1) | dihydrolipoylprotein [mitochondrion] + NAD [mitochondrion] + 1.6898e-07 prot_P39726 [cytoplasm] + 1.6898e-07 prot_P48015 [cytoplasm] + 1.6898e-07 prot_P09624 [cytoplasm] + 1.6898e-07 prot_P49095 [cytoplasm] → H+ [mitochondrion] + lipoylprotein [mitochondrion] + NADH [mitochondrion] | several | - | GCV3 [YAL044C] and GCV1 [YDR019C] and LPD1 [YFL018C] and GCV2 [YMR189W] | -
r_0668No1: itaconate-CoA ligase (ADP-forming) (No1) | ATP [mitochondrion] + CoA [mitochondrion] + itaconate [mitochondrion] + 4.72411e-06 prot_P53312 [cytoplasm] + 4.72411e-06 prot_P53598 [cytoplasm] → ADP [mitochondrion] + itaconyl-CoA [mitochondrion] + phosphate [mitochondrion] | several | - | LSC2 [YGR244C] and LSC1 [YOR142W] | -
r_0668_REVNo1: itaconate-CoA ligase (ADP-forming) (reversible) (No1) | ADP [mitochondrion] + itaconyl-CoA [mitochondrion] + phosphate [mitochondrion] + 1.26263e-05 prot_P53312 [cytoplasm] + 1.26263e-05 prot_P53598 [cytoplasm] → ATP [mitochondrion] + CoA [mitochondrion] + itaconate [mitochondrion] | several | - | LSC2 [YGR244C] and LSC1 [YOR142W] | -
arm_r_0916: phosphoribosylpyrophosphate synthetase (arm) | ATP + ribose-5-phosphate → pmet_r_0916 | cytoplasm | - | (PRS1 [YKL181W] and PRS2 [YER099C]) or (PRS1 [YKL181W] and PRS3 [YHL011C]) or (PRS1 [YKL181W] and PRS4 [YBL068W]) or (PRS2 [YER099C] and PRS5 [YOL061W]) or (PRS4 [YBL068W] and PRS5 [YOL061W]) | -
r_0982No1: ribose-5-phosphate isomerase (No1) | D-ribulose 5-phosphate + 2.42819e-07 prot_Q12189 → ribose-5-phosphate | cytoplasm | - | RKI1 [YOR095C] | -
arm_r_1049: transketolase 1 (arm) | D-xylulose 5-phosphate + ribose-5-phosphate → pmet_r_1049 | cytoplasm | - | TKL2 [YBR117C] or TKL1 [YPR074C] | -
r_0982_REVNo1: ribose-5-phosphate isomerase (reversible) (No1) | ribose-5-phosphate + 2.42819e-07 prot_Q12189 → D-ribulose 5-phosphate | cytoplasm | - | RKI1 [YOR095C] | -
r_0984No1: ribulose 5-phosphate 3-epimerase (No1) | D-ribulose 5-phosphate + 2.44738e-06 prot_P46969 → D-xylulose 5-phosphate | cytoplasm | - | RPE1 [YJL121C] | -
r_0984_REVNo1: ribulose 5-phosphate 3-epimerase (reversible) (No1) | D-xylulose 5-phosphate + 2.44738e-06 prot_P46969 → D-ribulose 5-phosphate | cytoplasm | - | RPE1 [YJL121C] | -